Reactions with no subsystem in an organism or community that the file does not name (part 1 of 3)
Subsystem of GCA_000828055.2 (dienerlab/2026_strain_course), a genome-scale metabolic model of an organism or community that the file does not name. It holds 369 reactions and 446 genes.

1. trehalose transport via PEP:Pyr PTS
   Phosphoenolpyruvate [cytosol] + TRHL [extracellular space] -> Pyruvate [cytosol] + Trehalose 6-phosphate [cytosol]
   Genes: CP010523_2_3863 or CP010523_2_4593

2. pyruvate reversible transport via proton symport
   H+ [extracellular space] + Pyruvate [extracellular space] <-> H+ [cytosol] + Pyruvate [cytosol]
   Genes: CP010523_2_205 or CP010523_2_3751 or CP010523_2_4465

3. L-ascorbate transport via PEP:Pyr PTS (periplasm)
   Phosphoenolpyruvate [cytosol] + L-Ascorbate [extracellular space] <-> Pyruvate [cytosol] + L-Ascorbate 6-phosphate [cytosol]
   Genes: CP010523_2_4656 or CP010523_2_4658

4. (3S)-citramalyl-CoA pyruvate-lyase (acetyl-CoA-forming), EC 4.1.3.25
   L-Citramalyl-CoA <-> H+ + Pyruvate + Acetyl-CoA  (cytosol)

5. N-Acetylneuraminate pyruvate-lyase (N-acetyl-D-mannosamine-forming), EC 4.1.3.3
   Neu5Ac <-> Pyruvate + N-Acetyl-D-mannosamine  (cytosol)

6. 3-sulfolactate bisulfite-lyase, EC 4.4.1.24
   (2R)-3-Sulfolactate <-> Pyruvate + Sulfite  (cytosol)

7. N-acetyl-D-glucosamine 2-epimerase, EC 5.1.3.8
   N-Acetyl-D-glucosamine <-> N-Acetyl-D-mannosamine  (cytosol)

8. enoyl-coa hydratase/aldolase, EC 4.1.2.61
   H2O + Feruloyl-CoA <-> Acetyl-CoA + Vanillin  (cytosol)

9. (3S)-3-carboxy-3-hydroxypropanoyl-CoA glyoxylate-lyase (acetyl-CoA-forming), EC 4.1.3.24
   Malyl-CoA <-> Glyoxalate + Acetyl-CoA  (cytosol)

10. L-Serine:glyoxylate aminotransferase, EC 2.6.1.45
   Glyoxalate + L-Serine <-> Glycine + Hydroxypyruvate  (cytosol)

11. glycine transport in/out via proton symport, EC 2.A.3.1.-
   H+ [extracellular space] + Glycine [extracellular space] <-> H+ [cytosol] + Glycine [cytosol]
   Genes: CP010523_2_1389 or CP010523_2_1534 or CP010523_2_2316 or CP010523_2_2754 or CP010523_2_2826 or CP010523_2_3583 or CP010523_2_3781 or CP010523_2_3834 or CP010523_2_4038 or CP010523_2_4073 or CP010523_2_4258 or CP010523_2_4373 or CP010523_2_4644 or CP010523_2_4925 or CP010523_2_746 or CP010523_2_847

12. glycine transport in via sodium symport (periplasm)
   Na+ [extracellular space] + Glycine [extracellular space] <-> Glycine [cytosol] + Na+ [cytosol]
   Genes: CP010523_2_1389 or CP010523_2_1534 or CP010523_2_2316 or CP010523_2_2754 or CP010523_2_2826 or CP010523_2_3583 or CP010523_2_3781 or CP010523_2_3834 or CP010523_2_4038 or CP010523_2_4073 or CP010523_2_4258 or CP010523_2_4373 or CP010523_2_4644 or CP010523_2_4925 or CP010523_2_746 or CP010523_2_847

13. Bacterial Gram-negative biomass reaction
   34.9229 H2O + 0.00338811 TPP + 0.00338811 Riboflavin + 0.00729445 Fe2+ + 0.00729445 fe3 + 40.1655 ATP + 0.00338811 NAD + 0.00338811 GSH + 0.00338811 NADP + 0.249808 L-Glutamate + 0.249808 L-Glutamine + 0.00338811 CoA + 0.136423 UTP + 0.00338811 FAD + 0.00338811 Pyridoxal phosphate + 0.145888 L-Methionine + 0.00338811 S-Adenosyl-L-methionine + 0.204842 L-Serine + 0.487625 L-Alanine + 0.00338811 Heme + 0.203372 GTP + 0.228824 L-Aspartate + 0.581552 Glycine + 0.325749 L-Lysine + 0.228824 L-Asparagine + 0.00729445 Sulfate + 0.280784 L-Arginine + 0.126318 CTP + 0.00338811 Putrescine + 0.0539585 L-Tryptophan + 0.175865 L-Phenylalanine + 0.130899 L-Tyrosine + 0.240815 L-Threonine + 0.0869331 L-Cysteine + 0.00338811 Tetrahydrofolate + 0.00338811 10-Formyltetrahydrofolate + 0.00338811 5-Methyltetrahydrofolate + 0.427671 L-Leucine + 0.0246833 dATP + 0.0899308 L-Histidine + 0.401691 L-Valine + 0.209839 L-Proline + 0.0254861 dCTP + 0.0254861 dGTP + 0.00338811 Spermidine + 0.0246833 TTP + 0.275788 L-Isoleucine + 0.00338811 Siroheme + 0.00338811 Calomide + 0.00729445 Cl- + 0.013799 Bactoprenyl diphosphate + 0.00729445 Co2+ + 0.00729445 Mn2+ + 0.00729445 Zn2+ + 0.00338811 ACP + 0.00729445 Ca2+ + 0.00729445 Cu2+ + 0.00729445 K+ + 0.00338811 Menaquinone 8 + 0.00338811 2-Demethylmenaquinone 8 + 0.00729445 Mg + 0.0104044 Phosphatidylglycerol dioctadecanoyl + 0.0104044 phosphatidylethanolamine dioctadecanoyl + 0.0104044 Diisoheptadecanoylphosphatidylethanolamine + 0.0104044 Dianteisoheptadecanoylphosphatidylethanolamine + 0.0104044 Diisoheptadecanoylphosphatidylglycerol + 0.0104044 Dianteisoheptadecanoylphosphatidylglycerol + 0.0104044 Stearoylcardiolipin (B. subtilis) + 0.0104044 Isoheptadecanoylcardiolipin (B. subtilis) + 0.0104044 Anteisoheptadecanoylcardiolipin (B. subtilis) + 0.013799 core oligosaccharide lipid A + 0.013799 Peptidoglycan polymer (n subunits) -> 0.731928 PPi + 39.9927 Phosphate + 40 H+ + 40 ADP + 0.00338811 Dimethylbenzimidazole + 0.00338811 Cobinamide + 0.00338811 apo-ACP + 0.013799 Peptidoglycan polymer (n-1 subunits) + Biomass  (cytosol)

14. Peptidoglycan subunit synthesis
   Undecaprenyl-diphospho-N-acetylmuramoyl--N-acetylglucosamine-L-ala-D-glu-meso-2-6-diaminopimeloyl-D-ala-D-ala + Peptidoglycan polymer (n-1 subunits) <-> Bactoprenyl diphosphate + Peptidoglycan polymer (n subunits)  (cytosol)

15. ATP phosphohydrolase (polar-amino-acid-importing), EC 3.6.3.21
   H2O [cytosol] + ATP [cytosol] + L-Glutamate [extracellular space] -> Phosphate [cytosol] + H+ [cytosol] + ADP [cytosol] + L-Glutamate [cytosol]
   Genes: CP010523_2_1415 or CP010523_2_1494 or CP010523_2_1741 or CP010523_2_1766 or CP010523_2_2100 or CP010523_2_2327 or CP010523_2_2465 or CP010523_2_3095 or CP010523_2_3120 or CP010523_2_3539 or CP010523_2_3683 or CP010523_2_3686 or CP010523_2_3797 or CP010523_2_4084

16. GLUt2
   L-Glutamate [extracellular space] + H+ [extracellular space] <-> H+ [cytosol] + L-Glutamate [cytosol]
   Genes: CP010523_2_1487 or CP010523_2_1604 or CP010523_2_230 or CP010523_2_2718 or CP010523_2_4439 or CP010523_2_4760 or CP010523_2_93

17. Na+/glutamate symport
   L-Glutamate [extracellular space] + Na+ [extracellular space] <-> L-Glutamate [cytosol] + Na+ [cytosol]
   Genes: CP010523_2_1487 or CP010523_2_1604 or CP010523_2_230 or CP010523_2_2718 or CP010523_2_4439 or CP010523_2_4760 or CP010523_2_93

18. L-Lysine:2-oxoglutarate 6-aminotransferase, EC 2.6.1.36
   2-Oxoglutarate + L-Lysine <-> L-Glutamate + 2-Aminoadipate 6-semialdehyde  (cytosol)

19. D-Glucose-ABC transport, EC 7.5.2.-
   H2O [cytosol] + ATP [cytosol] + D-Glucose [extracellular space] -> Phosphate [cytosol] + H+ [cytosol] + D-Glucose [cytosol] + ADP [cytosol]
   Genes: CP010523_2_1540 or CP010523_2_1541 or CP010523_2_1784 or CP010523_2_179 or CP010523_2_2116 or CP010523_2_3488 or CP010523_2_3745 or CP010523_2_3773 or CP010523_2_3868 or CP010523_2_3956 or CP010523_2_4616 or CP010523_2_4750 or CP010523_2_4816 or CP010523_2_5002 or CP010523_2_5060 or CP010523_2_598

20. ABC-type manganese permease complex, EC 3.6.3.35, 3.A.1.15.-, 7.2.2.c
   H2O [cytosol] + ATP [cytosol] + Mn2+ [extracellular space] -> Phosphate [cytosol] + H+ [cytosol] + ADP [cytosol] + Mn2+ [cytosol]
   Genes: CP010523_2_1015 or CP010523_2_1016 or CP010523_2_1017 or CP010523_2_1018 or CP010523_2_1534 or CP010523_2_1848 or CP010523_2_3109 or CP010523_2_3814 or CP010523_2_4591 or CP010523_2_676

21. manganese transport in via proton antiport, EC 2.A.55.-.-
   2 H+ [cytosol] + Mn2+ [extracellular space] <-> Mn2+ [cytosol] + 2 H+ [extracellular space]
   Genes: CP010523_2_1534 or CP010523_2_1848 or CP010523_2_676

22. ATP phosphohydrolase (polar-amino-acid-importing), EC 3.6.3.21
   H2O [cytosol] + ATP [cytosol] + L-Aspartate [extracellular space] -> Phosphate [cytosol] + H+ [cytosol] + ADP [cytosol] + L-Aspartate [cytosol]
   Genes: CP010523_2_1415 or CP010523_2_1494 or CP010523_2_1741 or CP010523_2_1766 or CP010523_2_2100 or CP010523_2_2327 or CP010523_2_2465 or CP010523_2_3095 or CP010523_2_3120 or CP010523_2_3539 or CP010523_2_3683 or CP010523_2_3686 or CP010523_2_3797 or CP010523_2_4084

23. Aspartate-H+ symport
   L-Aspartate [extracellular space] + H+ [extracellular space] <-> H+ [cytosol] + L-Aspartate [cytosol]
   Genes: CP010523_2_1487 or CP010523_2_1604 or CP010523_2_1956 or CP010523_2_230 or CP010523_2_3496 or CP010523_2_4439 or CP010523_2_4714 or CP010523_2_4760 or CP010523_2_4867

24. sulfate-transporting ATPase, EC 3.6.3.25
   H2O [cytosol] + ATP [cytosol] + Sulfate [extracellular space] -> Phosphate [cytosol] + H+ [cytosol] + ADP [cytosol] + Sulfate [cytosol]
   Genes: CP010523_2_1339 or CP010523_2_1340 or CP010523_2_1341 or CP010523_2_3062 or CP010523_2_3063 or CP010523_2_3064 or CP010523_2_97

25. sulfate transport in via proton symport, EC 2.A.53.-.-
   Sulfate [extracellular space] + 2 H+ [extracellular space] <-> 2 H+ [cytosol] + Sulfate [cytosol]
   Genes: CP010523_2_1352 or CP010523_2_2704

26. sulfate transport via sodium symport
   Sulfate [extracellular space] + 2 Na+ [extracellular space] <-> Sulfate [cytosol] + 2 Na+ [cytosol]
   Genes: CP010523_2_1352 or CP010523_2_2704

27. Urea-ABC transport
   H2O [cytosol] + ATP [cytosol] + Urea [extracellular space] -> Phosphate [cytosol] + H+ [cytosol] + ADP [cytosol] + Urea [cytosol]
   Genes: CP010523_2_2622 or CP010523_2_2623 or CP010523_2_2624

28. Urea transport via facilitate diffusion
   Urea [extracellular space] <-> Urea [cytosol]

29. ATP phosphohydrolase (glycerol-3-phosphate-importing), EC 3.6.3.20, 7.6.2.j
   H2O [cytosol] + ATP [cytosol] + Glycerol-3-phosphate [extracellular space] -> Phosphate [cytosol] + H+ [cytosol] + ADP [cytosol] + Glycerol-3-phosphate [cytosol]
   Genes: CP010523_2_1342 or CP010523_2_1892 or CP010523_2_2116 or CP010523_2_2295 or CP010523_2_296 or CP010523_2_297 or CP010523_2_298 or CP010523_2_299 or CP010523_2_3243 or CP010523_2_3488 or CP010523_2_3956 or CP010523_2_4566 or CP010523_2_4816 or CP010523_2_853

30. glycerol-3-phosphate transport in via proton symport
   Glycerol-3-phosphate [extracellular space] + H+ [extracellular space] <-> H+ [cytosol] + Glycerol-3-phosphate [cytosol]
   Genes: CP010523_2_1464 or CP010523_2_31

31. choline transport via ABC system
   H2O [cytosol] + ATP [cytosol] + Choline [extracellular space] -> Phosphate [cytosol] + H+ [cytosol] + Choline [cytosol] + ADP [cytosol]
   Genes: CP010523_2_1087 or CP010523_2_1088 or CP010523_2_1089

32. choline transport via proton symport (periplasm)
   Choline [extracellular space] + H+ [extracellular space] <-> H+ [cytosol] + Choline [cytosol]
   Genes: CP010523_2_3781

33. transport of choline [extraorganism-cytosol](secondary symport)
   H+ [extracellular space] + Choline [periplasm] <-> H+ [cytosol] + Choline [cytosol]
   Genes: CP010523_2_3781

34. D-galactose transport via ABC system
   H2O [cytosol] + ATP [cytosol] + Galactose [extracellular space] -> Phosphate [cytosol] + H+ [cytosol] + ADP [cytosol] + Galactose [cytosol]
   Genes: CP010523_2_1540 or CP010523_2_1541 or CP010523_2_1542 or CP010523_2_1784 or CP010523_2_179 or CP010523_2_3488 or CP010523_2_3725 or CP010523_2_3745 or CP010523_2_3773 or CP010523_2_3868 or CP010523_2_4616 or CP010523_2_4750 or CP010523_2_4816 or CP010523_2_5002 or CP010523_2_5060 or CP010523_2_598

35. D-galactose transport in via proton symport
   Galactose [extracellular space] + H+ [extracellular space] <-> H+ [cytosol] + Galactose [cytosol]
   Genes: CP010523_2_2544 or CP010523_2_746 or CP010523_2_847

36. nonpolar-amino-acid-transporting ATPase, EC 3.6.3.22
   H2O [cytosol] + ATP [cytosol] + L-Proline [extracellular space] -> Phosphate [cytosol] + H+ [cytosol] + ADP [cytosol] + L-Proline [cytosol]
   Genes: CP010523_2_1087 or CP010523_2_1088 or CP010523_2_1089 or CP010523_2_1564 or CP010523_2_1904

37. Na+/Proline-L symporter
   L-Proline [extracellular space] + Na+ [extracellular space] <-> L-Proline [cytosol] + Na+ [cytosol]
   Genes: CP010523_2_1534 or CP010523_2_1690 or CP010523_2_1919 or CP010523_2_2316 or CP010523_2_234 or CP010523_2_2753 or CP010523_2_2754 or CP010523_2_2826 or CP010523_2_3333 or CP010523_2_3583 or CP010523_2_3781 or CP010523_2_3834 or CP010523_2_4038 or CP010523_2_4073 or CP010523_2_4125 or CP010523_2_4258 or CP010523_2_4644 or CP010523_2_4735 or CP010523_2_4925

38. L-proline transport in via proton symport
   L-Proline [extracellular space] + H+ [extracellular space] <-> H+ [cytosol] + L-Proline [cytosol]
   Genes: CP010523_2_1534 or CP010523_2_1690 or CP010523_2_1919 or CP010523_2_2316 or CP010523_2_234 or CP010523_2_2753 or CP010523_2_2754 or CP010523_2_2826 or CP010523_2_3333 or CP010523_2_3583 or CP010523_2_3781 or CP010523_2_3834 or CP010523_2_4038 or CP010523_2_4073 or CP010523_2_4125 or CP010523_2_4258 or CP010523_2_4644 or CP010523_2_4735 or CP010523_2_4925

39. transport of l-proline [extraorganism-cytosol](secondary symport)
   H+ [extracellular space] + L-Proline [periplasm] <-> H+ [cytosol] + L-Proline [cytosol]
   Genes: CP010523_2_1534 or CP010523_2_1690 or CP010523_2_1919 or CP010523_2_2316 or CP010523_2_234 or CP010523_2_2753 or CP010523_2_2754 or CP010523_2_2826 or CP010523_2_3333 or CP010523_2_3583 or CP010523_2_3781 or CP010523_2_3834 or CP010523_2_4038 or CP010523_2_4073 or CP010523_2_4125 or CP010523_2_4258 or CP010523_2_4644 or CP010523_2_4735 or CP010523_2_4925

40. D-xylose transport via ABC system
   H2O [cytosol] + ATP [cytosol] + Xylose [extracellular space] -> Phosphate [cytosol] + H+ [cytosol] + ADP [cytosol] + Xylose [cytosol]
   Genes: CP010523_2_1541 or CP010523_2_1784 or CP010523_2_179 or CP010523_2_180 or CP010523_2_299 or CP010523_2_3725 or CP010523_2_3745 or CP010523_2_3773 or CP010523_2_3868 or CP010523_2_4616 or CP010523_2_4750 or CP010523_2_5002 or CP010523_2_5060 or CP010523_2_598

41. D-xylose transport in via proton symport
   Xylose [extracellular space] + H+ [extracellular space] <-> H+ [cytosol] + Xylose [cytosol]
   Genes: CP010523_2_2335 or CP010523_2_2544 or CP010523_2_4259 or CP010523_2_593 or CP010523_2_746 or CP010523_2_86

42. nonpolar-amino-acid-transporting ATPase, EC 3.6.3.22
   H2O [cytosol] + ATP [cytosol] + L-Valine [extracellular space] -> Phosphate [cytosol] + H+ [cytosol] + ADP [cytosol] + L-Valine [cytosol]
   Genes: CP010523_2_1120 or CP010523_2_1415 or CP010523_2_1494 or CP010523_2_1741 or CP010523_2_1766 or CP010523_2_1910 or CP010523_2_1911 or CP010523_2_1912 or CP010523_2_1913 or CP010523_2_1914 or CP010523_2_2100 or CP010523_2_2327 or CP010523_2_2465 or CP010523_2_2801 or CP010523_2_287 or CP010523_2_289 or CP010523_2_290 or CP010523_2_291 or CP010523_2_292 or CP010523_2_293 or CP010523_2_2987 or CP010523_2_3095 or CP010523_2_3120 or CP010523_2_3477 or CP010523_2_3539 or CP010523_2_3686 or CP010523_2_3797 or CP010523_2_4078 or CP010523_2_4080 or CP010523_2_4081 or CP010523_2_4084

43. L-valine transport in via sodium symport
   L-Valine [extracellular space] + Na+ [extracellular space] <-> L-Valine [cytosol] + Na+ [cytosol]
   Genes: CP010523_2_1534 or CP010523_2_3834 or CP010523_2_4039 or CP010523_2_4073

44. L-valine transport in via proton symport
   L-Valine [extracellular space] + H+ [extracellular space] <-> H+ [cytosol] + L-Valine [cytosol]
   Genes: CP010523_2_1534 or CP010523_2_3834 or CP010523_2_4039 or CP010523_2_4073

45. ATP phosphohydrolase (taurine-importing), EC 3.6.3.36, 3.A.1.17.-
   H2O [cytosol] + ATP [cytosol] + Taurine [extracellular space] -> Phosphate [cytosol] + H+ [cytosol] + ADP [cytosol] + Taurine [cytosol]
   Genes: CP010523_2_4069 or CP010523_2_4070 or CP010523_2_4071

46. Taurine transport via proton symport
   Taurine [extracellular space] + H+ [extracellular space] <-> H+ [cytosol] + Taurine [cytosol]
   Genes: CP010523_2_1690 or CP010523_2_1919 or CP010523_2_234 or CP010523_2_2753 or CP010523_2_4735

47. thiosulfate transport via ABC system, EC 3.6.3.25, 7.3.2.d
   H2O [cytosol] + ATP [cytosol] + H2S2O3 [extracellular space] -> Phosphate [cytosol] + H+ [cytosol] + ADP [cytosol] + H2S2O3 [cytosol]
   Genes: CP010523_2_1339 or CP010523_2_1340 or CP010523_2_1341 or CP010523_2_3062 or CP010523_2_3063 or CP010523_2_3064 or CP010523_2_97

48. thiamine transport via ABC system, EC 7.6.2.p
   H2O [cytosol] + ATP [cytosol] + Thiamin [extracellular space] -> Phosphate [cytosol] + H+ [cytosol] + ADP [cytosol] + Thiamin [cytosol]
   Genes: CP010523_2_2414 or CP010523_2_4307 or CP010523_2_4308 or CP010523_2_4309

49. Glycine betaine transport via ABC system, EC 3.A.1.12.-
   H2O [cytosol] + ATP [cytosol] + BET [extracellular space] -> Phosphate [cytosol] + H+ [cytosol] + ADP [cytosol] + BET [cytosol]
   Genes: CP010523_2_1089 or CP010523_2_1564 or CP010523_2_1904

50. Vitamin ABC transport
   H2O [cytosol] + ATP [cytosol] + Vitamin B12 [extracellular space] -> Phosphate [cytosol] + H+ [cytosol] + ADP [cytosol] + Vitamin B12 [cytosol]
   Genes: CP010523_2_2028 or CP010523_2_2031 or CP010523_2_4200

51. ferrichrome transport via ABC system
   H2O [cytosol] + ATP [cytosol] + Ferrichrome [extracellular space] -> Phosphate [cytosol] + H+ [cytosol] + ADP [cytosol] + Ferrichrome [cytosol]
   Genes: CP010523_2_3761 or CP010523_2_4206 or CP010523_2_4207

52. ATP phosphohydrolase (ferric-ion-transporting), EC 3.6.3.30, 7.2.2.e
   H2O [cytosol] + ATP [cytosol] + fe3 [extracellular space] -> Phosphate [cytosol] + H+ [cytosol] + fe3 [cytosol] + ADP [cytosol]
   Genes: CP010523_2_1030 or CP010523_2_1038 or CP010523_2_1436 or CP010523_2_1437 or CP010523_2_1438 or CP010523_2_1892 or CP010523_2_2093 or CP010523_2_2116 or CP010523_2_2253 or CP010523_2_275 or CP010523_2_3375 or CP010523_2_3376 or CP010523_2_3377 or CP010523_2_3639 or CP010523_2_3761 or CP010523_2_3913 or CP010523_2_3914 or CP010523_2_3918 or CP010523_2_4207 or CP010523_2_4688 or CP010523_2_4782 or CP010523_2_4816

53. Uracil permease, EC 2.A.40.-.-
   H+ [extracellular space] + Uracil [extracellular space] <-> H+ [cytosol] + Uracil [cytosol]
   Genes: CP010523_2_1292 or CP010523_2_3343

54. transport of uracil [extraorganism-cytosol](secondary symport)
   H+ [extracellular space] + Uracil [periplasm] <-> H+ [cytosol] + Uracil [cytosol]
   Genes: CP010523_2_1292 or CP010523_2_3343

55. Transport of cytidine, extracellular
   H+ [extracellular space] + Cytidine [extracellular space] <-> H+ [cytosol] + Cytidine [cytosol]
   Genes: CP010523_2_726

56. cytidine transport in via sodium symport
   Cytidine [extracellular space] + Na+ [extracellular space] <-> Cytidine [cytosol] + Na+ [cytosol]
   Genes: CP010523_2_726

57. Transport of thymidine, extracellular
   H+ [extracellular space] + Thymidine [extracellular space] <-> H+ [cytosol] + Thymidine [cytosol]
   Genes: CP010523_2_726

58. thymidine transport in via sodium symport
   Thymidine [extracellular space] + Na+ [extracellular space] <-> Thymidine [cytosol] + Na+ [cytosol]
   Genes: CP010523_2_726

59. transport of thymidine [extraorganism-cytosol](secondary symport)
   H+ [extracellular space] + Thymidine [periplasm] <-> H+ [cytosol] + Thymidine [cytosol]
   Genes: CP010523_2_726

60. Xanthine ion-coupled transport, EC 2.A.40.-.-
   H+ [extracellular space] + XAN [extracellular space] <-> H+ [cytosol] + XAN [cytosol]

61. transport of xanthine [extraorganism-cytosol](secondary symport)
   H+ [extracellular space] + XAN [periplasm] <-> H+ [cytosol] + XAN [cytosol]

62. Guanosine ion-coupled transport
   H+ [extracellular space] + Guanosine [extracellular space] <-> H+ [cytosol] + Guanosine [cytosol]
   Genes: CP010523_2_2220 or CP010523_2_5090 or CP010523_2_726

63. transport of guanosine [extraorganism-cytosol](secondary symport)
   H+ [extracellular space] + Guanosine [periplasm] <-> H+ [cytosol] + Guanosine [cytosol]
   Genes: CP010523_2_2220 or CP010523_2_5090 or CP010523_2_726

64. Na+/malate symporter
   L-Malate [extracellular space] + 2 Na+ [extracellular space] <-> L-Malate [cytosol] + 2 Na+ [cytosol]
   Genes: CP010523_2_1487 or CP010523_2_1604 or CP010523_2_1813 or CP010523_2_230 or CP010523_2_2473 or CP010523_2_2679 or CP010523_2_4319 or CP010523_2_4418 or CP010523_2_4419 or CP010523_2_4714 or CP010523_2_4760 or CP010523_2_4867

65. Maltose permease MAL31, EC 2.A.56.-.-
   2 H+ [extracellular space] + L-Malate [extracellular space] <-> 2 H+ [cytosol] + L-Malate [cytosol]
   Genes: CP010523_2_1487 or CP010523_2_1604 or CP010523_2_1813 or CP010523_2_230 or CP010523_2_2473 or CP010523_2_2679 or CP010523_2_4319 or CP010523_2_4418 or CP010523_2_4419 or CP010523_2_4714 or CP010523_2_4760 or CP010523_2_4867

66. transport of malate [extraorganism-cytosol](secondary symport) TDT family
   H+ [extracellular space] + L-Malate [periplasm] <-> H+ [cytosol] + L-Malate [cytosol]
   Genes: CP010523_2_1487 or CP010523_2_1604 or CP010523_2_1813 or CP010523_2_230 or CP010523_2_2473 or CP010523_2_2679 or CP010523_2_4319 or CP010523_2_4418 or CP010523_2_4419 or CP010523_2_4714 or CP010523_2_4760 or CP010523_2_4867

67. phosphate Na+ symporter
   Phosphate [extracellular space] + 2 Na+ [extracellular space] <-> Phosphate [cytosol] + 2 Na+ [cytosol]
   Genes: CP010523_2_250 or CP010523_2_3111 or CP010523_2_32 or CP010523_2_4838

68. Transport of citrate, extracellular, EC 2.A.1.6.-
   3 H+ [extracellular space] + Citrate [extracellular space] <-> 3 H+ [cytosol] + Citrate [cytosol]
   Genes: CP010523_2_1205 or CP010523_2_1919 or CP010523_2_3667 or CP010523_2_4347 or CP010523_2_4735

69. transport of citrate [extraorganism-cytosol](secondary symport)
   H+ [extracellular space] + Citrate [periplasm] <-> H+ [cytosol] + Citrate [cytosol]
   Genes: CP010523_2_1205 or CP010523_2_1919 or CP010523_2_3667 or CP010523_2_4347 or CP010523_2_4735

70. Alanine-Sodium symporter
   Na+ [extracellular space] + L-Alanine [extracellular space] <-> L-Alanine [cytosol] + Na+ [cytosol]
   Genes: CP010523_2_1098 or CP010523_2_1534 or CP010523_2_2316 or CP010523_2_2754 or CP010523_2_2826 or CP010523_2_3583 or CP010523_2_3834 or CP010523_2_4038 or CP010523_2_4073 or CP010523_2_4258 or CP010523_2_4373 or CP010523_2_4642 or CP010523_2_4644 or CP010523_2_4925

71. L-alanine transport in via proton symport
   H+ [extracellular space] + L-Alanine [extracellular space] <-> H+ [cytosol] + L-Alanine [cytosol]
   Genes: CP010523_2_1098 or CP010523_2_1534 or CP010523_2_2316 or CP010523_2_2754 or CP010523_2_2826 or CP010523_2_3583 or CP010523_2_3834 or CP010523_2_4038 or CP010523_2_4073 or CP010523_2_4258 or CP010523_2_4373 or CP010523_2_4642 or CP010523_2_4644 or CP010523_2_4925

72. Riboflavin permease
   Riboflavin [extracellular space] <-> Riboflavin [cytosol]
   Genes: CP010523_2_2160

73. D-glucose transport via PEP:Pyr PTS
   Phosphoenolpyruvate [cytosol] + D-Glucose [extracellular space] -> Pyruvate [cytosol] + D-glucose-6-phosphate [cytosol]
   Genes: CP010523_2_1348 or CP010523_2_1397 or CP010523_2_14 or CP010523_2_1850 or CP010523_2_1851 or CP010523_2_1852 or CP010523_2_2542 or CP010523_2_2740 or CP010523_2_3047 or CP010523_2_3277 or CP010523_2_3671 or CP010523_2_4835 or CP010523_2_90

74. PHEt6, EC 2.A.3.1.-
   H+ [extracellular space] + L-Phenylalanine [extracellular space] <-> H+ [cytosol] + L-Phenylalanine [cytosol]
   Genes: CP010523_2_1534 or CP010523_2_2316 or CP010523_2_2353 or CP010523_2_2754 or CP010523_2_2826 or CP010523_2_3583 or CP010523_2_3834 or CP010523_2_4038 or CP010523_2_4073 or CP010523_2_4125 or CP010523_2_4258 or CP010523_2_4644 or CP010523_2_4925

75. SERt2, EC 2.A.42.-.-
   H+ [extracellular space] + L-Serine [extracellular space] <-> H+ [cytosol] + L-Serine [cytosol]
   Genes: CP010523_2_1534 or CP010523_2_1907 or CP010523_2_20 or CP010523_2_2316 or CP010523_2_2398 or CP010523_2_2754 or CP010523_2_2826 or CP010523_2_309 or CP010523_2_325 or CP010523_2_3583 or CP010523_2_3834 or CP010523_2_4038 or CP010523_2_4073 or CP010523_2_4258 or CP010523_2_4644 or CP010523_2_4925 or CP010523_2_840 or CP010523_2_957

76. L-serine via sodium symport (periplasm)
   Na+ [extracellular space] + L-Serine [extracellular space] <-> L-Serine [cytosol] + Na+ [cytosol]
   Genes: CP010523_2_1534 or CP010523_2_1907 or CP010523_2_20 or CP010523_2_2316 or CP010523_2_2398 or CP010523_2_2754 or CP010523_2_2826 or CP010523_2_309 or CP010523_2_325 or CP010523_2_3583 or CP010523_2_3834 or CP010523_2_4038 or CP010523_2_4073 or CP010523_2_4258 or CP010523_2_4644 or CP010523_2_4925 or CP010523_2_840 or CP010523_2_957

77. Pantothenate reversible transport via proton symport
   H+ [extracellular space] + PAN [extracellular space] <-> H+ [cytosol] + PAN [cytosol]
   Genes: CP010523_2_438

78. Pantothenate sodium symporter (periplasm)
   Na+ [extracellular space] + PAN [extracellular space] <-> PAN [cytosol] + Na+ [cytosol]
   Genes: CP010523_2_438

79. Inorganic phosphate transporter, EC 2.A.20.-.-
   Phosphate [extracellular space] + 2 H+ [extracellular space] <-> Phosphate [cytosol] + 2 H+ [cytosol]
   Genes: CP010523_2_250 or CP010523_2_3111 or CP010523_2_32 or CP010523_2_4838

80. INSt2r
   H+ [extracellular space] + Inosine [extracellular space] <-> H+ [cytosol] + Inosine [cytosol]
   Genes: CP010523_2_2220 or CP010523_2_726

81. transport of inosine [extraorganism-cytosol](secondary symport)
   H+ [extracellular space] + Inosine [periplasm] <-> H+ [cytosol] + Inosine [cytosol]
   Genes: CP010523_2_2220 or CP010523_2_726

82. ADNt2r
   H+ [extracellular space] + Adenosine [extracellular space] <-> H+ [cytosol] + Adenosine [cytosol]
   Genes: CP010523_2_2220 or CP010523_2_726

83. transport of adenosine [extraorganism-cytosol](secondary symport)
   H+ [extracellular space] + Adenosine [periplasm] <-> H+ [cytosol] + Adenosine [cytosol]
   Genes: CP010523_2_2220 or CP010523_2_726

84. Ammonia transport via diffusion
   NH3 [extracellular space] <-> NH3 [cytosol]
   Genes: CP010523_2_3968

85. glycolate transport via proton symport, reversible
   H+ [extracellular space] + Glycolate [extracellular space] <-> H+ [cytosol] + Glycolate [cytosol]
   Genes: CP010523_2_162

86. glycolate transport via sodium symport (periplasm)
   Na+ [extracellular space] + Glycolate [extracellular space] <-> Glycolate [cytosol] + Na+ [cytosol]
   Genes: CP010523_2_162

87. transport of glycolate [extraorganism-cytosol](secondary symport)
   H+ [extracellular space] + Glycolate [periplasm] <-> H+ [cytosol] + Glycolate [cytosol]
   Genes: CP010523_2_162

88. N-Acetyl-D-glucosamine transport via PEP:Pyr PTS
   Phosphoenolpyruvate [cytosol] + N-Acetyl-D-glucosamine [extracellular space] -> Pyruvate [cytosol] + N-Acetyl-D-glucosamine 6-phosphate [cytosol]
   Genes: CP010523_2_14 or CP010523_2_2740 or CP010523_2_3277 or CP010523_2_3366 or CP010523_2_3671 or CP010523_2_4723

89. N-Acetyl-D-glucosamine 1-phosphate 1,6-phosphomutase, EC 5.4.2.3
   N-Acetyl-D-glucosamine 6-phosphate <-> N-Acetyl-D-glucosamine1-phosphate  (cytosol)

90. acetate reversible transport via proton symport, EC 2.A.1.13.-
   H+ [extracellular space] + Acetate [extracellular space] <-> H+ [cytosol] + Acetate [cytosol]
   Genes: CP010523_2_1128 or CP010523_2_1205 or CP010523_2_1309 or CP010523_2_1487 or CP010523_2_1600 or CP010523_2_1601 or CP010523_2_1604 or CP010523_2_1690 or CP010523_2_1813 or CP010523_2_230 or CP010523_2_2753 or CP010523_2_3812 or CP010523_2_3938 or CP010523_2_3939 or CP010523_2_4319 or CP010523_2_432 or CP010523_2_433 or CP010523_2_4369 or CP010523_2_4518 or CP010523_2_4735 or CP010523_2_4760 or CP010523_2_4763 or CP010523_2_4901 or CP010523_2_57 or CP010523_2_58 or CP010523_2_59

91. Na+/Acetate symport (periplasm)
   Na+ [extracellular space] + Acetate [extracellular space] <-> Acetate [cytosol] + Na+ [cytosol]
   Genes: CP010523_2_1128 or CP010523_2_1205 or CP010523_2_1309 or CP010523_2_1487 or CP010523_2_1600 or CP010523_2_1601 or CP010523_2_1604 or CP010523_2_1690 or CP010523_2_1813 or CP010523_2_230 or CP010523_2_2753 or CP010523_2_3812 or CP010523_2_3938 or CP010523_2_3939 or CP010523_2_4319 or CP010523_2_432 or CP010523_2_433 or CP010523_2_4369 or CP010523_2_4518 or CP010523_2_4735 or CP010523_2_4760 or CP010523_2_4763 or CP010523_2_4901 or CP010523_2_57 or CP010523_2_58 or CP010523_2_59

92. Transport of a-ketoglutarate, extracellular, EC 2.A.1.6.-
   2 H+ [extracellular space] + 2-Oxoglutarate [extracellular space] <-> 2 H+ [cytosol] + 2-Oxoglutarate [cytosol]
   Genes: CP010523_2_1205 or CP010523_2_1587 or CP010523_2_1919 or CP010523_2_234 or CP010523_2_2473 or CP010523_2_2704 or CP010523_2_2753 or CP010523_2_3667 or CP010523_2_4735

93. D-alanine transport via proton symport, EC 2.A.3.1.-
   H+ [extracellular space] + D-Alanine [extracellular space] <-> H+ [cytosol] + D-Alanine [cytosol]
   Genes: CP010523_2_2316 or CP010523_2_2754 or CP010523_2_2826 or CP010523_2_3583 or CP010523_2_3834 or CP010523_2_4038 or CP010523_2_4073 or CP010523_2_4258 or CP010523_2_4644 or CP010523_2_4925

94. D-Alanine-Sodium symporter
   Na+ [extracellular space] + D-Alanine [extracellular space] <-> D-Alanine [cytosol] + Na+ [cytosol]
   Genes: CP010523_2_2316 or CP010523_2_2754 or CP010523_2_2826 or CP010523_2_3583 or CP010523_2_3834 or CP010523_2_4038 or CP010523_2_4073 or CP010523_2_4258 or CP010523_2_4644 or CP010523_2_4925

95. cellobiose transport via PEP:Pyr PTS
   Phosphoenolpyruvate [cytosol] + CELB [extracellular space] -> Pyruvate [cytosol] + cellobiose 6-phoshate [cytosol]
   Genes: CP010523_2_1045 or CP010523_2_1397 or CP010523_2_1552 or CP010523_2_2445 or CP010523_2_3047

96. cytosine transport in via proton symport
   H+ [extracellular space] + Cytosine [extracellular space] <-> H+ [cytosol] + Cytosine [cytosol]
   Genes: CP010523_2_2427 or CP010523_2_3732

97. transport of cytosine [extraorganism-cytosol](secondary symport)
   H+ [extracellular space] + Cytosine [periplasm] <-> H+ [cytosol] + Cytosine [cytosol]
   Genes: CP010523_2_2427 or CP010523_2_3732

98. D-fructose transport via PEP:Pyr PTS
   Phosphoenolpyruvate [cytosol] + D-Fructose [extracellular space] -> Pyruvate [cytosol] + D-fructose-1-phosphate [cytosol]
   Genes: CP010523_2_1349 or CP010523_2_1528 or CP010523_2_1530 or CP010523_2_1552 or CP010523_2_1850 or CP010523_2_1851 or CP010523_2_1852 or CP010523_2_2445 or CP010523_2_3366 or CP010523_2_3367 or CP010523_2_4835 or CP010523_2_873

99. Proline-specific permease
   H+ [extracellular space] + GABA [extracellular space] <-> H+ [cytosol] + GABA [cytosol]
   Genes: CP010523_2_1534 or CP010523_2_2316 or CP010523_2_2826 or CP010523_2_286 or CP010523_2_3583 or CP010523_2_3834 or CP010523_2_4038 or CP010523_2_4073 or CP010523_2_4125 or CP010523_2_4258 or CP010523_2_4644 or CP010523_2_4925

100. transport of 4-aminobutyrate [extraorganism-cytosol](secondary symport)
   H+ [extracellular space] + GABA [periplasm] <-> H+ [cytosol] + GABA [cytosol]
   Genes: CP010523_2_1534 or CP010523_2_2316 or CP010523_2_2826 or CP010523_2_286 or CP010523_2_3583 or CP010523_2_3834 or CP010523_2_4038 or CP010523_2_4073 or CP010523_2_4125 or CP010523_2_4258 or CP010523_2_4644 or CP010523_2_4925

101. D-glucosamine transport via PEP:Pyr PTS
   Phosphoenolpyruvate [cytosol] + GLUM [extracellular space] -> Pyruvate [cytosol] + D-Glucosamine phosphate [cytosol]
   Genes: CP010523_2_14 or CP010523_2_1552 or CP010523_2_1850 or CP010523_2_1851 or CP010523_2_1852 or CP010523_2_2445 or CP010523_2_2740 or CP010523_2_3277 or CP010523_2_3366 or CP010523_2_3671 or CP010523_2_4723 or CP010523_2_4834 or CP010523_2_4835

102. gamma-butyrobetaine transport in via ABC system
   H2O [cytosol] + ATP [cytosol] + gamma-butyrobetaine [extracellular space] -> Phosphate [cytosol] + H+ [cytosol] + ADP [cytosol] + gamma-butyrobetaine [cytosol]
   Genes: CP010523_2_3362

103. D-gluconate transport via proton symport, reversible
   H+ [extracellular space] + GLCN [extracellular space] <-> H+ [cytosol] + GLCN [cytosol]
   Genes: CP010523_2_20 or CP010523_2_2641 or CP010523_2_309 or CP010523_2_325

104. D-gluconate hydro-lyase (2-dehydro-3-deoxy-D-gluconate-forming), EC 4.2.1.140, 4.2.1.39
   GLCN -> H2O + 2-keto-3-deoxygluconate  (cytosol)

105. 2-dehydro-3-deoxy-D-gluconate transport via proton symport, reversible
   H+ [extracellular space] + 2-keto-3-deoxygluconate [extracellular space] <-> H+ [cytosol] + 2-keto-3-deoxygluconate [cytosol]

106. D-glucarate transport via proton symport, reversible, EC 2.A.3.1.-
   H+ [extracellular space] + D-Glucarate [extracellular space] <-> H+ [cytosol] + D-Glucarate [cytosol]
   Genes: CP010523_2_2068 or CP010523_2_2329 or CP010523_2_4303 or CP010523_2_483 or CP010523_2_5010 or CP010523_2_964

107. Myo-inositol transporter 1
   H+ [extracellular space] + L-Inositol [extracellular space] <-> H+ [cytosol] + L-Inositol [cytosol]

108. Na+/myo-inositol symporter (periplasm)
   Na+ [extracellular space] + L-Inositol [extracellular space] <-> L-Inositol [cytosol] + Na+ [cytosol]

109. potassium irreversible transport via proton symporter, EC 2.A.37.-.-
   H+ [cytosol] + K+ [extracellular space] <-> H+ [extracellular space] + K+ [cytosol]
   Genes: CP010523_2_1690 or CP010523_2_1873 or CP010523_2_1880 or CP010523_2_1966 or CP010523_2_2753 or CP010523_2_3619 or CP010523_2_374 or CP010523_2_3781 or CP010523_2_420 or CP010523_2_4330 or CP010523_2_4331 or CP010523_2_4364 or CP010523_2_4881 or CP010523_2_5062

110. maltose transport via PEP:Pyr PTS
   Phosphoenolpyruvate [cytosol] + Maltose [extracellular space] -> Pyruvate [cytosol] + maltose-6-phosphate [cytosol]
   Genes: CP010523_2_2740 or CP010523_2_3277 or CP010523_2_3671 or CP010523_2_90

111. D-mannose transport via PEP:Pyr PTS
   Phosphoenolpyruvate [cytosol] + D-Mannose [extracellular space] -> Pyruvate [cytosol] + D-mannose-6-phosphate [cytosol]
   Genes: CP010523_2_1552 or CP010523_2_1850 or CP010523_2_1851 or CP010523_2_1852 or CP010523_2_2445 or CP010523_2_4835

112. D-mannose transport in via proton symport
   H+ [extracellular space] + D-Mannose [extracellular space] <-> H+ [cytosol] + D-Mannose [cytosol]
   Genes: CP010523_2_746 or CP010523_2_847 or CP010523_2_942